One subsystem of Gut microbiome atlas model msp_0562, a genome-scale metabolic model of Enorma massiliensis (metagenomic species pangenome msp_0562): 8 reactions.
The model file names no subsystems; reactions are grouped by the subsystem or pathway that their identifiers have in BiGG, VMH, KEGG or MetaCyc, so a group may be only a fragment of its pathway.

1. sn-Glycerol-3-phosphate:NAD+ 2-oxidoreductase, EC 1.1.1.8, 1.1.1.94, 1.1.1.261
   NADH + H+ + Glycerone-phosphate => NAD + Glycerol-3-phosphate  (cytosol)

2. CTP:sn-glycerol-3-phosphate cytidylyltransferase, EC 2.7.7.39
   CTP + Glycerol-3-phosphate <=> PPi + CDPglycerol  (cytosol)

3. CDPdiacylglycerol:sn-glycerol-3-phosphate 3-phosphatidyltransferase, EC 2.7.8.5
   Glycerol-3-phosphate + CDP-diacylglycerol => CMP + Phosphatidylglycerophosphate  (cytosol)

4. sn-Glycerol-3-phosphate:NADP+ 2-oxidoreductase, EC 1.1.1.261, 1.1.1.94
   NADPH + H+ + Glycerone-phosphate => NADP + Glycerol-3-phosphate  (cytosol)

5. ATP:ethanolamine O-phosphotransferase, EC 2.7.1.82
   ATP + Aminoethanol => ADP + Phosphoethanolamine  (cytosol)

6. CTP:phosphatidate cytidyltransferase, EC 2.7.7.41
   CTP + 1,2-diacyl-sn-glycerol 3-phosphate <=> PPi + CDP-diacylglycerol  (cytosol)

7. rxn06081, EC 2.7.8.-
   CDP-diacylglycerol + Phosphatidylglycerol => CMP + Cardiolipin  (cytosol)

8. Phosphatidylethanolamine 1-acylhydrolase, EC 3.1.1.32
   H2O + Phosphatidylethanolamine => Carboxylic acid + H+ + L-1-Lysophosphatidylethanolamine  (cytosol)

Subsystem: Glycerophospholipid metabolism